One subsystem of GCA_900637515.1 (dienerlab/2026_strain_course), a genome-scale metabolic model of an organism or community that the file does not name: 5 reactions and 5 genes.

- MTTL + O-Acetyl-L-homoserine -> H+ + L-Methionine + Acetate in the cytosol. O-acetyl-L-homoserine:methanethiol 3-amino-3-carboxypropyltransferase (EC 2.5.1.49), encoded by LR134375_1_245 or LR134375_1_248.
- O-Acetyl-L-homoserine + H2S -> Homocysteine + Acetate in the cytosol. O-acetyl-L-homoserine:hydrogen sulfide S-(3-amino-3-carboxypropyl)transferase (EC 2.5.1.49), encoded by LR134375_1_245 or LR134375_1_248.
- methylthioribose-1-phosphate <-> methylthioribulose-1-phosphate in the cytosol. 5-Methylthio-5-deoxy-D-ribose-1-phosphate ketol-isomerase (EC 5.3.1.23), encoded by LR134375_1_960.
- O-Acetyl-L-serine + H2S2O3 + trdrd -> H+ + Acetate + L-Cysteine + Sulfite + trdox in the cytosol. O3-acetyl-L-serine:thiosulfate 2-amino-2-carboxyethyltransferase (reducing, L-cysteine-forming) (EC 2.5.1.49), encoded by LR134375_1_133 or LR134375_1_1641 or LR134375_1_245 or LR134375_1_248.
- 5-Deoxyribose-1-phosphate <-> 5-deoxy-D-ribulose-1-phosphate-c0 in the cytosol. S-methyl-5-thioribose-1-phosphate isomerase (EC 5.3.1.23), encoded by LR134375_1_960.

Subsystem: S-methyl-5-thio-alpha-D-ribose 1-phosphate degradation III